One subsystem of unknown_taxon_SEED_model (freiburgermsu/CommScores), a genome-scale metabolic model of an organism or community that the file does not name: 3 reactions and 8 genes.
The model file names no subsystems; reactions are grouped by the subsystem or pathway that their identifiers have in BiGG, VMH, KEGG or MetaCyc, so a group may be only a fragment of its pathway.

1. L aspartate 1 carboxy lyase beta alanine forming, EC 4.1.1.11, 4.1.1.15
   L-Aspartate + H+ => CO2 + beta-Alanine  (cytosol)
   Genes: PAg1_S5_assembly.RAST.CDS.1538 or PAg1_S5_assembly.RAST.CDS.1538_mRNA

2. 3 aminopropanal NAD plus oxidoreductase, EC 1.2.1.-, 1.2.1.19, 1.2.1.3
   NADH + 2 H+ + beta-Alanine <=> H2O + NAD + 3-Aminopropanal  (cytosol)
   Genes: PAg1_S5_assembly.RAST.CDS.4122 or PAg1_S5_assembly.RAST.CDS.4122_mRNA or PAg1_S5_assembly.RAST.CDS.820 or PAg1_S5_assembly.RAST.CDS.820_mRNA

3. Pantoate beta alanine ligase AMP forming, EC 6.3.2.1
   ATP + beta-Alanine + Pantoate => PPi + AMP + 2 H+ + PAN  (cytosol)
   Genes: PAg1_S5_assembly.RAST.CDS.1537 or PAg1_S5_assembly.RAST.CDS.1537_mRNA

Subsystem: beta-Alanine metabolism